# Fatty acid degradation - Vibrio sp. B1Z05
KEGG pathway viq00071
Organism: Vibrio sp. B1Z05 (Prokaryotes > Bacteria > other Gammaproteobacteria > Vibrio)
Derived from the reference map by orthology, which does not show that the pathway is active here.
Only part of this genome's gene assignments is listed here.
Class: Metabolism > Lipid metabolism

## Reactions
* 3-Oxopalmitoyl-CoA <=> Tetradecanoyl-CoA + Acetyl-CoA. Tetradecanoyl-CoA + Acetyl-CoA <=> CoA + 3-Oxopalmitoyl-CoA (R03991, EC 2.3.1.16). Catalysed by acetyl-CoA acyltransferase: fadA (QV280_00065), fadI (QV280_08225).
* 3-Oxotetradecanoyl-CoA <=> Lauroyl-CoA + Acetyl-CoA. Lauroyl-CoA + Acetyl-CoA <=> CoA + 3-Oxotetradecanoyl-CoA (R03858, EC 2.3.1.16). Catalysed by acetyl-CoA acyltransferase: fadA, fadI.
* 3-Oxododecanoyl-CoA <=> Decanoyl-CoA + Acetyl-CoA. Decanoyl-CoA + Acetyl-CoA <=> CoA + 3-Oxododecanoyl-CoA (R04742, EC 2.3.1.16). Catalysed by acetyl-CoA acyltransferase: fadA, fadI.
* 3-Oxodecanoyl-CoA <=> Octanoyl-CoA + Acetyl-CoA. Octanoyl-CoA + Acetyl-CoA <=> CoA + 3-Oxodecanoyl-CoA (R03778, EC 2.3.1.16). Catalysed by acetyl-CoA acyltransferase: fadA, fadI.
* 3-Oxooctanoyl-CoA <=> Hexanoyl-CoA + Acetyl-CoA. Hexanoyl-CoA + Acetyl-CoA <=> CoA + 3-Oxooctanoyl-CoA (R04747, EC 2.3.1.16). Catalysed by acetyl-CoA acyltransferase: fadA, fadI.
* 3-Oxohexanoyl-CoA <=> Butanoyl-CoA + Acetyl-CoA. Acetyl-CoA + Butanoyl-CoA <=> CoA + 3-Oxohexanoyl-CoA (R01177, EC 2.3.1.16). Catalysed by acetyl-CoA acyltransferase: fadA, fadI.
* Acetoacetyl-CoA <=> Acetyl-CoA. 2 Acetyl-CoA <=> CoA + Acetoacetyl-CoA (R00238, EC 2.3.1.16). Catalysed by acetyl-CoA acyltransferase: fadA, fadI.
* Primary alcohol <=> Aldehyde. Primary alcohol + NAD+ <=> Aldehyde + NADH + H+ (R00623, EC 1.1.1.1). Catalysed by acetaldehyde dehydrogenase / alcohol dehydrogenase: adhE (QV280_04070).
